Metabolic pathways - Staphylococcus aureus subsp. aureus ST228/18341 (MRSA) (part 4 of 6)
KEGG pathway saux01100
Organism: Staphylococcus aureus subsp. aureus ST228/18341 (MRSA) (Prokaryotes > Bacteria > Bacilli > Staphylococcus)
The steps and any description are KEGG's general ones. This genome's genes are matched to them by orthology.

## Further reactions
- (S)-3-Hydroxytetradecanoyl-CoA <=> 3-Oxotetradecanoyl-CoA. (S)-3-Hydroxytetradecanoyl-CoA + NAD+ <=> 3-Oxotetradecanoyl-CoA + NADH (R04739, EC 1.1.1.35). Catalysed by 3-hydroxyacyl-CoA dehydrogenase: SAI6T6_1001770.
- 3-Oxotetradecanoyl-CoA <=> Lauroyl-CoA + Acetyl-CoA. Lauroyl-CoA + Acetyl-CoA <=> CoA + 3-Oxotetradecanoyl-CoA (R03858, EC 2.3.1.16). Catalysed by acetyl-CoA acyltransferase: SAI6T6_1001760.
- (S)-3-Hydroxydodecanoyl-CoA <=> 3-Oxododecanoyl-CoA. (S)-3-Hydroxydodecanoyl-CoA + NAD+ <=> 3-Oxododecanoyl-CoA + NADH + H+ (R04741, EC 1.1.1.35). Catalysed by 3-hydroxyacyl-CoA dehydrogenase: SAI6T6_1001770.
- 3-Oxododecanoyl-CoA <=> Decanoyl-CoA + Acetyl-CoA. Decanoyl-CoA + Acetyl-CoA <=> CoA + 3-Oxododecanoyl-CoA (R04742, EC 2.3.1.16). Catalysed by acetyl-CoA acyltransferase: SAI6T6_1001760.
- (S)-Hydroxydecanoyl-CoA <=> 3-Oxodecanoyl-CoA. (S)-Hydroxydecanoyl-CoA + NAD+ <=> 3-Oxodecanoyl-CoA + NADH + H+ (R04743, EC 1.1.1.35). Catalysed by 3-hydroxyacyl-CoA dehydrogenase: SAI6T6_1001770.
- 3-Oxodecanoyl-CoA <=> Octanoyl-CoA + Acetyl-CoA. Octanoyl-CoA + Acetyl-CoA <=> CoA + 3-Oxodecanoyl-CoA (R03778, EC 2.3.1.16). Catalysed by acetyl-CoA acyltransferase: SAI6T6_1001760.
- (S)-3-Hydroxyoctanoyl-CoA <=> 3-Oxooctanoyl-CoA. (S)-3-Hydroxyoctanoyl-CoA + NAD+ <=> 3-Oxooctanoyl-CoA + NADH + H+ (R04745, EC 1.1.1.35). Catalysed by 3-hydroxyacyl-CoA dehydrogenase: SAI6T6_1001770.
- 3-Oxooctanoyl-CoA <=> Hexanoyl-CoA + Acetyl-CoA. Hexanoyl-CoA + Acetyl-CoA <=> CoA + 3-Oxooctanoyl-CoA (R04747, EC 2.3.1.16). Catalysed by acetyl-CoA acyltransferase: SAI6T6_1001760.
- (S)-Hydroxyhexanoyl-CoA <=> 3-Oxohexanoyl-CoA. (S)-Hydroxyhexanoyl-CoA + NAD+ <=> 3-Oxohexanoyl-CoA + NADH + H+ (R04748, EC 1.1.1.35). Catalysed by 3-hydroxyacyl-CoA dehydrogenase: SAI6T6_1001770.
- 3-Oxohexanoyl-CoA <=> Butanoyl-CoA + Acetyl-CoA. Acetyl-CoA + Butanoyl-CoA <=> CoA + 3-Oxohexanoyl-CoA (R01177, EC 2.3.1.16, 2.3.1.9). Catalysed by acetyl-CoA C-acetyltransferase: SAI6T6_1002720, SAI6T6_1004430; acetyl-CoA acyltransferase: SAI6T6_1001760.
- (S)-3-Hydroxybutanoyl-CoA <=> Acetoacetyl-CoA. (S)-3-Hydroxybutanoyl-CoA + NAD+ <=> Acetoacetyl-CoA + NADH + H+ (R01975, EC 1.1.1.35). Catalysed by 3-hydroxyacyl-CoA dehydrogenase: SAI6T6_1001770.
- Propenoyl-CoA <=> Propanoyl-CoA. Propanoyl-CoA + NADP+ <=> Propenoyl-CoA + NADPH + H+ (R00919, EC 1.3.1.-). Catalysed by acrylyl-CoA reductase (NADPH): SAI6T6_1017530.
- Catechol <=> 2-Hydroxymuconate semialdehyde. Catechol + Oxygen <=> 2-Hydroxymuconate semialdehyde (R00816, EC 1.13.11.2). Catalysed by catechol 2,3-dioxygenase: SAI6T6_1018710.
- Acetaldehyde <=> Acetyl-CoA. Acetaldehyde + CoA + NAD+ <=> Acetyl-CoA + NADH + H+ (R00228, EC 1.2.1.10). Catalysed by acetaldehyde dehydrogenase / alcohol dehydrogenase: adhE (SAI6T6_1001030).
- 4-Methylcatechol <=> 2-Hydroxy-5-methyl-cis,cis-muconic semialdehyde. 4-Methylcatechol + Oxygen <=> 2-Hydroxy-5-methyl-cis,cis-muconic semialdehyde (R05295, EC 1.13.11.2). Catalysed by catechol 2,3-dioxygenase: SAI6T6_1018710.
- 3-Oxo-OPC8-CoA <=> OPC6-CoA. OPC6-CoA + Acetyl-CoA <=> CoA + 3-Oxo-OPC8-CoA (R07891, EC 2.3.1.16). Catalysed by acetyl-CoA acyltransferase: SAI6T6_1001760.
- 3-Oxo-OPC6-CoA <=> OPC4-CoA. OPC4-CoA + Acetyl-CoA <=> CoA + 3-Oxo-OPC6-CoA (R07895, EC 2.3.1.16). Catalysed by acetyl-CoA acyltransferase: SAI6T6_1001760.
- 3-Oxo-OPC4-CoA <=> (+)-7-Isojasmonic acid CoA. (+)-7-Isojasmonic acid CoA + Acetyl-CoA <=> CoA + 3-Oxo-OPC4-CoA (R07899, EC 2.3.1.16). Catalysed by acetyl-CoA acyltransferase: SAI6T6_1001760.
- Pyruvate <=> Oxaloacetate. ATP + Pyruvate + HCO3- <=> ADP + Orthophosphate + Oxaloacetate (R00344, EC 6.4.1.1). Catalysed by pyruvate carboxylase: pycA (SAI6T6_1007900).
- 2-Oxoglutarate <=> L-Glutamate. L-Glutamate + NADP+ + H2O <=> 2-Oxoglutarate + Ammonia + NADPH + H+ (R00248, EC 1.4.1.13). Catalysed by glutamate synthase (NADPH) large chain: gltB (SAI6T6_1003450); glutamate synthase (NADPH) small chain: gltD (SAI6T6_1003460).
- D-Erythrose 4-phosphate + Glycerone phosphate <=> Sedoheptulose 1,7-bisphosphate. Sedoheptulose 1,7-bisphosphate <=> Glycerone phosphate + D-Erythrose 4-phosphate (R01829, EC 4.1.2.13). Catalysed by fructose-bisphosphate aldolase, class I: fda; fructose-bisphosphate aldolase, class II: fba.
- 5'-Methylthioadenosine <=> 5-Methylthio-D-ribose. 5'-Methylthioadenosine + H2O <=> Adenine + 5-Methylthio-D-ribose (R01401, EC 3.2.2.9). Catalysed by adenosylhomocysteine nucleosidase: mtnN.
- 5'-Methylthioadenosine <=> S-Methyl-5-thio-D-ribose 1-phosphate. 5'-Methylthioadenosine + Orthophosphate <=> Adenine + S-Methyl-5-thio-D-ribose 1-phosphate (R01402, EC 2.4.2.28). Catalysed by purine-nucleoside/S-methyl-5'-thioadenosine phosphorylase / adenosine deaminase: SAI6T6_1008410.
- CTP + D-Ribitol 5-phosphate <=> CDP-ribitol. CTP + D-Ribitol 5-phosphate <=> Diphosphate + CDP-ribitol (R02921, EC 2.7.7.40). Catalysed by D-ribitol-5-phosphate cytidylyltransferase: ispD1 (SAI6T6_1001920), ispD (SAI6T6_1001960).
- Glutaryl-CoA <=> Crotonoyl-CoA. Glutaryl-CoA + Electron-transferring flavoprotein <=> Crotonoyl-CoA + Reduced electron-transferring flavoprotein + CO2 (R02488, EC 1.3.8.6). Catalysed by glutaryl-CoA dehydrogenase: SAI6T6_1001780.
- Hydroxypyruvate <=> D-Glycerate. D-Glycerate + NAD+ <=> Hydroxypyruvate + NADH + H+ (R01388, EC 1.1.1.26). Catalysed by glyoxylate reductase: SAI6T6_1006510.
- D-Glycerate <=> 2-Phospho-D-glycerate. D-Glycerate + ATP <=> 2-Phospho-D-glycerate + ADP (R08572, EC 2.7.1.165). Catalysed by glycerate 2-kinase: SAI6T6_1005740, SAI6T6_1017990.
- 2-Phosphoglycolate <=> Glycolate. 2-Phosphoglycolate + H2O <=> Glycolate + Orthophosphate (R01334, EC 3.1.3.18). Catalysed by phosphoglycolate phosphatase: SAI6T6_1004240, SAI6T6_1004400.
- Uridine <=> alpha-D-Ribose 1-phosphate. Uridine + Orthophosphate <=> Uracil + alpha-D-Ribose 1-phosphate (R01876, EC 2.4.2.2). Catalysed by pyrimidine-nucleoside phosphorylase: pdp (SAI6T6_1015710).
- Guanosine <=> alpha-D-Ribose 1-phosphate. Guanosine + Orthophosphate <=> Guanine + alpha-D-Ribose 1-phosphate (R02147, EC 2.4.2.1). Catalysed by purine-nucleoside phosphorylase: SAI6T6_1000910, deoD (SAI6T6_1015730); purine-nucleoside/S-methyl-5'-thioadenosine phosphorylase / adenosine deaminase: SAI6T6_1008410.
- Adenylyl-[sulfur-carrier protein] <=> Thiocarboxy-[sulfur-carrier protein]. [Enzyme]-S-sulfanylcysteine + Adenylyl-[sulfur-carrier protein] + Reduced acceptor <=> AMP + Thiocarboxy-[sulfur-carrier protein] + [Enzyme]-cysteine + Acceptor (R07461, EC 2.8.1.4). Catalysed by tRNA uracil 4-sulfurtransferase: thiI (SAI6T6_1012510).
- 4-Amino-5-hydroxymethyl-2-methylpyrimidine diphosphate + 2-(2-Carboxy-4-methylthiazol-5-yl)ethyl phosphate <=> Thiamin monophosphate. 4-Amino-5-hydroxymethyl-2-methylpyrimidine diphosphate + 2-(2-Carboxy-4-methylthiazol-5-yl)ethyl phosphate <=> Thiamin monophosphate + Diphosphate + CO2 (R10712, EC 2.5.1.3). Catalysed by thiamine-phosphate pyrophosphorylase: thiE.
- 2-Methoxy-6-all-trans-polyprenyl-1,4-benzoquinol <=> 5-Methoxy-2-methyl-3-(all-trans-polyprenyl)benzene-1,4-diol. S-Adenosyl-L-methionine + 2-Methoxy-6-all-trans-polyprenyl-1,4-benzoquinol <=> S-Adenosyl-L-homocysteine + 5-Methoxy-2-methyl-3-(all-trans-polyprenyl)benzene-1,4-diol (R09737, EC 2.1.1.201). Catalysed by demethylmenaquinone methyltransferase / 2-methoxy-6-polyprenyl-1,4-benzoquinol methylase: ubiE.
- Xylitol <=> D-Xylulose. Xylitol + NAD+ <=> D-Xylulose + NADH + H+ (R01896, EC 1.1.1.14). Catalysed by L-iditol 2-dehydrogenase: gutB (SAI6T6_1001900), SAI6T6_1001910.
- N-Succinyl-LL-2,6-diaminoheptanedioate <=> LL-2,6-Diaminoheptanedioate. N-Succinyl-LL-2,6-diaminoheptanedioate + H2O <=> Succinate + LL-2,6-Diaminoheptanedioate (R02734, EC 3.5.1.18). Catalysed by succinyl-diaminopimelate desuccinylase: SAI6T6_1012840.
- 3-Oxoadipyl-CoA <=> Succinyl-CoA. Succinyl-CoA + Acetyl-CoA <=> CoA + 3-Oxoadipyl-CoA (R00829, EC 2.3.1.16). Catalysed by acetyl-CoA acyltransferase: SAI6T6_1001760.
- Nicotinate D-ribonucleotide <=> Deamino-NAD+. ATP + Nicotinate D-ribonucleotide <=> Diphosphate + Deamino-NAD+ (R03005, EC 2.7.7.18). Catalysed by nicotinate-nucleotide adenylyltransferase: nadD (SAI6T6_1011570).
- Deamino-NAD+ <=> NAD+. ATP + Deamino-NAD+ + Ammonia <=> AMP + Diphosphate + NAD+ (R00189, EC 6.3.1.5). Catalysed by NAD+ synthase: nadE (SAI6T6_1014470).
- L-Leucine <=> 4-Methyl-2-oxopentanoate. L-Leucine + 2-Oxoglutarate <=> 4-Methyl-2-oxopentanoate + L-Glutamate (R01090, EC 2.6.1.42). Catalysed by branched-chain amino acid aminotransferase: ilvE.
- 4-Methyl-2-oxopentanoate + Thiamin diphosphate <=> 3-Methyl-1-hydroxybutyl-ThPP + CO2 (R07601, EC 1.2.4.4). Catalysed by 2-oxoisovalerate dehydrogenase E1 component subunit alpha: bfmBAA (SAI6T6_1011010); 2-oxoisovalerate dehydrogenase E1 component subunit beta: bfmBAB (SAI6T6_1011000).
- 3-Methyl-1-hydroxybutyl-ThPP + Enzyme N6-(lipoyl)lysine <=> [Dihydrolipoyllysine-residue (2-methylpropanoyl)transferase] S-(3-methylbutanoyl)dihydrolipoyllysine + Thiamin diphosphate (R07602, EC 1.2.4.4). Catalysed by 2-oxoisovalerate dehydrogenase E1 component subunit alpha: bfmBAA; 2-oxoisovalerate dehydrogenase E1 component subunit beta: bfmBAB.
- [Dihydrolipoyllysine-residue (2-methylpropanoyl)transferase] S-(3-methylbutanoyl)dihydrolipoyllysine <=> 3-Methylbutanoyl-CoA + Enzyme N6-(dihydrolipoyl)lysine. 3-Methylbutanoyl-CoA + Enzyme N6-(dihydrolipoyl)lysine <=> CoA + [Dihydrolipoyllysine-residue (2-methylpropanoyl)transferase] S-(3-methylbutanoyl)dihydrolipoyllysine (R04097, EC 2.3.1.168). Catalysed by 2-oxoisovalerate dehydrogenase E2 component (dihydrolipoyl transacylase): bmfBB (SAI6T6_1010990).
- D-Fructose 6-phosphate <=> D-Mannose 6-phosphate. D-Mannose 6-phosphate <=> D-Fructose 6-phosphate (R00772, EC 5.3.1.8). Catalysed by mannose-6-phosphate isomerase: SAI6T6_1015750, pmi (SAI6T6_1019740).
- 4-(Cytidine 5'-diphospho)-2-C-methyl-D-erythritol <=> 2-Phospho-4-(cytidine 5'-diphospho)-2-C-methyl-D-erythritol. 4-(Cytidine 5'-diphospho)-2-C-methyl-D-erythritol + ATP <=> 2-Phospho-4-(cytidine 5'-diphospho)-2-C-methyl-D-erythritol + ADP (R05634, EC 2.7.1.148). Catalysed by 4-diphosphocytidyl-2-C-methyl-D-erythritol kinase: ispE (SAI6T6_1003670).
- Indoleglycerol phosphate <=> Indole. Indoleglycerol phosphate <=> Indole + D-Glyceraldehyde 3-phosphate (R02340, EC 4.2.1.20). Catalysed by tryptophan synthase alpha chain: trpA; tryptophan synthase beta chain: trpB.
- Acetate <=> Acetyl-CoA. ATP + Acetate + CoA <=> AMP + Diphosphate + Acetyl-CoA (R00235, EC 6.2.1.1). Catalysed by acetyl-CoA synthetase: acsA (SAI6T6_1012680), SAI6T6_1019430.
- 5,10-Methylenetetrahydrofolate <=> 5-Methyltetrahydrofolate. 5-Methyltetrahydrofolate + NAD+ <=> 5,10-Methylenetetrahydrofolate + NADH + H+ (R07168, EC 1.5.1.54). Catalysed by methionine synthase / methylenetetrahydrofolate reductase (NADH): SAI6T6_1002750.
- Adenosine <=> Inosine. Adenosine + H2O <=> Inosine + Ammonia (R01560, EC 3.5.4.4). Catalysed by purine-nucleoside/S-methyl-5'-thioadenosine phosphorylase / adenosine deaminase: SAI6T6_1008410.
- Inosine <=> Hypoxanthine. Inosine + Orthophosphate <=> Hypoxanthine + alpha-D-Ribose 1-phosphate (R01863, EC 2.4.2.1). Catalysed by purine-nucleoside phosphorylase: SAI6T6_1000910, deoD; purine-nucleoside/S-methyl-5'-thioadenosine phosphorylase / adenosine deaminase: SAI6T6_1008410.
- Thiamin monophosphate <=> Thiamine. Thiamin monophosphate + H2O <=> Thiamine + Orthophosphate (R02135, EC 3.1.3.1, 3.1.3.100). Catalysed by alkaline phosphatase: phoB; ribosome biogenesis GTPase / thiamine phosphate phosphatase: SAI6T6_1008680.
- Thiamine <=> Thiamin diphosphate. ATP + Thiamine <=> AMP + Thiamin diphosphate (R00619, EC 2.7.6.2). Catalysed by thiamine pyrophosphokinase: SAI6T6_1008700.
- UDP-N-acetyl-alpha-D-glucosamine <=> UDP-2-acetamido-4-dehydro-2,6-dideoxyglucose. UDP-N-acetyl-alpha-D-glucosamine <=> UDP-2-acetamido-4-dehydro-2,6-dideoxyglucose + H2O (R10266, EC 4.2.1.135). Catalysed by UDP-N-acetylglucosamine 4,6-dehydratase: SAI6T6_1001070.
- 2-trans,6-trans-Farnesal <=> Farnesoic acid. 2-trans,6-trans-Farnesal + NAD+ + H2O <=> Farnesoic acid + NADH + H+ (R08146, EC 1.2.1.3). Catalysed by aldehyde dehydrogenase (NAD+): SAI6T6_1001200, SAI6T6_1015590.
- L-Threonine <=> 2-Oxobutanoate. L-Threonine <=> 2-Oxobutanoate + Ammonia (R00996, EC 4.3.1.19). Catalysed by threonine dehydratase: tdcB (SAI6T6_1010360), ilvA (SAI6T6_1015120).
- Pimelate <=> Pimeloyl-CoA. ATP + Pimelate + CoA <=> AMP + Diphosphate + Pimeloyl-CoA (R03209, EC 6.2.1.14). Catalysed by 6-carboxyhexanoate--CoA ligase: bioW (SAI6T6_1017920).
- Ammonia <=> L-Glutamine. ATP + L-Glutamate + Ammonia <=> ADP + Orthophosphate + L-Glutamine (R00253, EC 6.3.1.2). Catalysed by glutamine synthetase: glnA (SAI6T6_1009410).
- L-Arginine <=> L-Ornithine + Urea. L-Arginine + H2O <=> L-Ornithine + Urea (R00551, EC 3.5.3.1). Catalysed by arginase: arg (SAI6T6_1015950).
- L-Tyrosine <=> 3-(4-Hydroxyphenyl)pyruvate. L-Tyrosine + 2-Oxoglutarate <=> 3-(4-Hydroxyphenyl)pyruvate + L-Glutamate (R00734, EC 2.6.1.9). Catalysed by histidinol-phosphate aminotransferase: hisC, SAI6T6_1020040.
- O-Phospho-L-homoserine <=> L-Threonine. O-Phospho-L-homoserine + H2O <=> L-Threonine + Orthophosphate (R01466, EC 4.2.3.1). Catalysed by threonine synthase: thrC (SAI6T6_1009530).
- Ascorbate <=> L-Ascorbate 6-phosphate. Protein N(pi)-phospho-L-histidine + Ascorbate <=> Protein histidine + L-Ascorbate 6-phosphate (R07671, EC 2.7.1.194). Catalysed by ascorbate PTS system EIIC component: SAI6T6_1002540.
- L-Serine <=> Pyruvate. L-Serine <=> Pyruvate + Ammonia (R00220, EC 4.3.1.17, 4.3.1.19). Catalysed by L-serine dehydratase: SAI6T6_1018790, SAI6T6_1018800; threonine dehydratase: tdcB, ilvA.
- 3-Aminopropanal <=> beta-Alanine. 3-Aminopropanal + NAD+ + H2O <=> beta-Alanine + NADH + H+ (R00904, EC 1.2.1.3). Catalysed by aldehyde dehydrogenase (NAD+): SAI6T6_1001200, SAI6T6_1015590.
- 8-Amino-7-(carboxyamino)nonanoate <=> Dethiobiotin. 8-Amino-7-(carboxyamino)nonanoate + ATP <=> Dethiobiotin + ADP + Orthophosphate (R12934, EC 6.3.3.3). Catalysed by dethiobiotin synthetase: bioD.
- Decaprenol phosphate + UDP-N-acetyl-D-glucosamine <=> GlcNAc-pyrophosphoryldecaprenol. UDP-N-acetyl-D-glucosamine + Decaprenol phosphate <=> UMP + GlcNAc-pyrophosphoryldecaprenol (R12075, EC 2.7.8.35). Catalysed by UDP-GlcNAc:undecaprenyl-phosphate/decaprenyl-phosphate GlcNAc-1-phosphate transferase: llm (SAI6T6_1005790).
- 1D-myo-Inositol 3-phosphate <=> myo-Inositol. 1D-myo-Inositol 3-phosphate + H2O <=> myo-Inositol + Orthophosphate (R01187, EC 3.1.3.25). Catalysed by myo-inositol-1(or 4)-monophosphatase: SAI6T6_1007860, SAI6T6_1017010.
- N4-Acetylaminobutanal <=> 4-Acetamidobutanoate. N4-Acetylaminobutanal + NAD+ + H2O <=> 4-Acetamidobutanoate + NADH + H+ (R05050, EC 1.2.1.3). Catalysed by aldehyde dehydrogenase (NAD+): SAI6T6_1001200, SAI6T6_1015590.
- Sulfite <=> Hydrogen sulfide. Hydrogen sulfide + 3 NADP+ + 3 H2O <=> Sulfite + 3 NADPH + 3 H+ (R00858, EC 1.8.1.2). Catalysed by sulfite reductase (NADPH) flavoprotein alpha-component: SAI6T6_1019530.
- 1-Acyl-sn-glycerol 3-phosphate <=> Phosphatidate. Phosphatidate + CoA <=> 1-Acyl-sn-glycerol 3-phosphate + Acyl-CoA (R02241, EC 2.3.1.51). Catalysed by 1-acyl-sn-glycerol-3-phosphate acyltransferase: SAI6T6_1012620.
- [Lipoyl-carrier protein E2]-N6-octanoyl-L-lysine <=> Enzyme N6-(dihydrolipoyl)lysine. [Lipoyl-carrier protein E2]-N6-octanoyl-L-lysine + [Fe-S] cluster scaffold protein carrying a [4Fe-4S]2+ cluster + 2 S-Adenosyl-L-methionine + 2 Reduced [2Fe-2S] ferredoxin + 8 H+ <=> Enzyme N6-(dihydrolipoyl)lysine + [Fe-S] cluster scaffold protein + 2 Hydrogen sulfide + 4 Fe2+ + 2 L-Methionine + 2 5'-Deoxyadenosine + 2 Oxidized [2Fe-2S] ferredoxin (R12423, EC 2.8.1.8). Catalysed by lipoyl synthase: lipA.
- 2,5-Dioxopentanoate <=> 2-Oxoglutarate. 2,5-Dioxopentanoate + NADP+ + H2O <=> 2-Oxoglutarate + NADPH + H+ (R00264, EC 1.2.1.3). Catalysed by aldehyde dehydrogenase (NAD+): SAI6T6_1001200, SAI6T6_1015590.
- 3-Phospho-D-glycerate <=> 3-Phosphonooxypyruvate. 3-Phospho-D-glycerate + NAD+ <=> 3-Phosphonooxypyruvate + NADH + H+ (R01513, EC 1.1.1.95). Catalysed by D-3-phosphoglycerate dehydrogenase / 2-oxoglutarate reductase: serA (SAI6T6_1012590).
- Chorismate <=> Prephenate (R01715, EC 5.4.99.5). Catalysed by 3-deoxy-7-phosphoheptulonate synthase / chorismate mutase: SAI6T6_1012720.
- Prephenate <=> Phenylpyruvate. Prephenate <=> Phenylpyruvate + H2O + CO2 (R01373, EC 4.2.1.51). Catalysed by prephenate dehydratase: SAI6T6_1014500.
- Phenylpyruvate <=> L-Phenylalanine. L-Phenylalanine + 2-Oxoglutarate <=> Phenylpyruvate + L-Glutamate (R00694, EC 2.6.1.9). Catalysed by histidinol-phosphate aminotransferase: hisC, SAI6T6_1020040.
- Prephenate <=> 3-(4-Hydroxyphenyl)pyruvate. Prephenate + NAD+ <=> 3-(4-Hydroxyphenyl)pyruvate + CO2 + NADH + H+ (R01728, EC 1.3.1.12). Catalysed by prephenate dehydrogenase: tyrA (SAI6T6_1009790).
- 4-Aminobutanoate <=> Succinate semialdehyde. 4-Aminobutanoate + 2-Oxoglutarate <=> Succinate semialdehyde + L-Glutamate (R01648, EC 2.6.1.19). Catalysed by 4-aminobutyrate aminotransferase: SAI6T6_1019400.
- Phosphatidate <=> CDP-diacylglycerol. CTP + Phosphatidate <=> Diphosphate + CDP-diacylglycerol (R01799, EC 2.7.7.41). Catalysed by phosphatidate cytidylyltransferase: cdsA (SAI6T6_1009020).
- L-Arogenate <=> L-Phenylalanine. L-Arogenate <=> L-Phenylalanine + H2O + CO2 (R00691, EC 4.2.1.51). Catalysed by prephenate dehydratase: SAI6T6_1014500.
- L-Glutamate 5-semialdehyde <=> L-Glutamate. L-Glutamate 5-semialdehyde + NADP+ + H2O <=> L-Glutamate + NADPH + H+ (R13148, EC 1.2.1.88). Catalysed by 1-pyrroline-5-carboxylate dehydrogenase: rocA (SAI6T6_1018960).
- Nitrite <=> Ammonia. Ammonia + 3 NADP+ + 2 H2O <=> Nitrite + 3 NADPH + 3 H+ (R00789, EC 1.7.1.4). Catalysed by nitrite reductase [NAD(P)H] large subunit: nasD.
- D-Glucose 1-phosphate <=> D-Glucose 6-phosphate (R08639, EC 5.4.2.2). Catalysed by phosphoglucomutase: SAI6T6_1018490.
- Hexadecanoic acid <=> Palmitoyl-CoA. ATP + Hexadecanoic acid + CoA <=> AMP + Palmitoyl-CoA + Diphosphate (R01280, EC 6.2.1.3). Catalysed by long-chain-fatty-acid---CoA ligase: SAI6T6_1001790.
- D-Ribose 5-phosphate <=> 5-Phospho-alpha-D-ribose 1-diphosphate. ATP + D-Ribose 5-phosphate <=> AMP + 5-Phospho-alpha-D-ribose 1-diphosphate (R01049, EC 2.7.6.1). Catalysed by ribose-phosphate pyrophosphokinase: prs (SAI6T6_1003700).
- D-Ribose 5-phosphate + D-Glyceraldehyde 3-phosphate + L-Glutamine <=> Pyridoxal phosphate. D-Ribose 5-phosphate + D-Glyceraldehyde 3-phosphate + L-Glutamine <=> Pyridoxal phosphate + L-Glutamate + 3 H2O + Orthophosphate (R10089, EC 4.3.3.6). Catalysed by pyridoxal 5'-phosphate synthase pdxS subunit: pdxS (SAI6T6_1003940); pyridoxal 5'-phosphate synthase pdxT subunit: pdxT (SAI6T6_1003950).
- 2-Oxoadipate <=> Glutaryl-CoA. 2-Oxoadipate + CoA + NAD+ <=> Glutaryl-CoA + CO2 + NADH + H+ (R01933, EC 1.2.1.-). Catalysed by dihydrolipoyl dehydrogenase: pdhD, SAI6T6_1011020; 2-oxoglutarate dehydrogenase E2 component (dihydrolipoamide succinyltransferase): odhB.
- Malonyl-[acyl-carrier protein] + Hexadecanoyl-[acp] <=> 3-Oxostearoyl-[acp]. Hexadecanoyl-[acp] + Malonyl-[acyl-carrier protein] <=> 3-Oxostearoyl-[acp] + Acyl-carrier protein + CO2 (R07762, EC 2.3.1.179). Catalysed by 3-oxoacyl-[acyl-carrier-protein] synthase II: fabF.
- 3-Oxostearoyl-[acp] <=> (3R)-3-Hydroxyoctadecanoyl-[acyl-carrier protein]. 3-Oxostearoyl-[acp] + NADPH + H+ <=> (3R)-3-Hydroxyoctadecanoyl-[acyl-carrier protein] + NADP+ (R07763, EC 1.1.1.100). Catalysed by 3-oxoacyl-[acyl-carrier protein] reductase: fabG, SAI6T6_1009180.
- (2E)-Octadecenoyl-[acp] <=> Octadecanoyl-[acyl-carrier protein]. (2E)-Octadecenoyl-[acp] + NADH + H+ <=> Octadecanoyl-[acyl-carrier protein] + NAD+ (R07765, EC 1.3.1.9). Catalysed by enoyl-[acyl-carrier protein] reductase I: fabI.
- Octanoic acid <=> [Lipoyl-carrier protein E2]-N6-octanoyl-L-lysine. ATP + Octanoic acid + Lipoyl-carrier protein E2 <=> [Lipoyl-carrier protein E2]-N6-octanoyl-L-lysine + AMP + Diphosphate (R12429, EC 6.3.1.20). Catalysed by lipoate---protein ligase: SAI6T6_1002520, SAI6T6_1007270.
- Retinol <=> Retinal. Retinol + NAD+ <=> Retinal + NADH + H+ (R02124, EC 1.1.1.1). Catalysed by alcohol dehydrogenase, propanol-preferring: adh (SAI6T6_1004650).
- 3-Oxopropanoate <=> beta-Alanine. beta-Alanine + 2-Oxoglutarate <=> 3-Oxopropanoate + L-Glutamate (R00908, EC 2.6.1.19). Catalysed by 4-aminobutyrate aminotransferase: SAI6T6_1019400.
- Propanoyl-CoA <=> Propanoyl phosphate. Propanoyl-CoA + Orthophosphate <=> Propanoyl phosphate + CoA (R00921, EC 2.3.1.8). Catalysed by phosphate acetyltransferase: pta.
- Propanoyl-CoA <=> 2-Methylacetoacetyl-CoA. Propanoyl-CoA + Acetyl-CoA <=> CoA + 2-Methylacetoacetyl-CoA (R00927, EC 2.3.1.16). Catalysed by acetyl-CoA acyltransferase: SAI6T6_1001760.
- Propanoyl-CoA <=> Enzyme N6-(S-propyldihydrolipoyl)lysine. Propanoyl-CoA + Enzyme N6-(dihydrolipoyl)lysine <=> CoA + Enzyme N6-(S-propyldihydrolipoyl)lysine (R10998, EC 2.3.1.168). Catalysed by 2-oxoisovalerate dehydrogenase E2 component (dihydrolipoyl transacylase): bmfBB.
- L-Glutamate <=> L-Glutamine. L-Glutamine + H2O <=> L-Glutamate + Ammonia (R00256, EC 3.5.1.2, 6.3.5.5). Catalysed by carbamoyl-phosphate synthase large subunit: carB; carbamoyl-phosphate synthase small subunit: carA; phosphoribosylformylglycinamidine synthase subunit PurQ / glutaminase: SAI6T6_1007540.
- 2-Oxoglutaramate <=> 2-Oxoglutarate. 2-Oxoglutaramate + H2O <=> 2-Oxoglutarate + Ammonia (R00269, EC 3.5.1.3). Catalysed by omega-amidase: SAI6T6_1014900.
- L-Glutamate <=> D-Glutamate (R00260, EC 5.1.1.3). Catalysed by glutamate racemase: murI (SAI6T6_1008170).
- 2-Oxoglutarate <=> L-Glutamate. 2 L-Glutamate + NADP+ <=> L-Glutamine + 2-Oxoglutarate + NADPH + H+ (R00114, EC 1.4.1.13). Catalysed by glutamate synthase (NADPH) large chain: gltB; glutamate synthase (NADPH) small chain: gltD.
- L-Glutamate <=> (S)-1-Pyrroline-5-carboxylate. (S)-1-Pyrroline-5-carboxylate + NAD+ + 2 H2O <=> L-Glutamate + NADH + H+ (R00707, EC 1.2.1.88). Catalysed by 1-pyrroline-5-carboxylate dehydrogenase: rocA.
- 2-Oxoglutarate <=> L-Glutamate. L-Glutamate + NAD+ + H2O <=> 2-Oxoglutarate + Ammonia + NADH + H+ (R00243, EC 1.4.1.2). Catalysed by glutamate dehydrogenase: gluD (SAI6T6_1006670).
- L-erythro-4-Hydroxyglutamate <=> L-1-Pyrroline-3-hydroxy-5-carboxylate. L-1-Pyrroline-3-hydroxy-5-carboxylate + NAD+ + 2 H2O <=> L-erythro-4-Hydroxyglutamate + NADH + H+ (R04444, EC 1.2.1.88). Catalysed by 1-pyrroline-5-carboxylate dehydrogenase: rocA.
- L-erythro-4-Hydroxyglutamate <=> L-1-Pyrroline-3-hydroxy-5-carboxylate. L-1-Pyrroline-3-hydroxy-5-carboxylate + NADP+ + 2 H2O <=> L-erythro-4-Hydroxyglutamate + NADPH + H+ (R04445, EC 1.2.1.88). Catalysed by 1-pyrroline-5-carboxylate dehydrogenase: rocA.
- L-erythro-4-Hydroxyglutamate <=> L-4-Hydroxyglutamate semialdehyde. L-erythro-4-Hydroxyglutamate + NADH + H+ <=> L-4-Hydroxyglutamate semialdehyde + NAD+ + H2O (R05051, EC 1.2.1.88). Catalysed by 1-pyrroline-5-carboxylate dehydrogenase: rocA.
- (4R)-4-Hydroxy-2-oxoglutarate <=> L-erythro-4-Hydroxyglutamate. D-Aspartate + (4R)-4-Hydroxy-2-oxoglutarate <=> Oxaloacetate + L-erythro-4-Hydroxyglutamate (R05053, EC 2.6.1.21). Catalysed by D-alanine transaminase: dat (SAI6T6_1012830).
- Pyridoxine <=> Pyridoxine phosphate. ATP + Pyridoxine <=> ADP + Pyridoxine phosphate (R01909, EC 2.7.1.35). Catalysed by pyridoxine kinase: SAI6T6_1004440.
- Glycine <=> L-2-Amino-3-oxobutanoic acid. Acetyl-CoA + Glycine <=> CoA + L-2-Amino-3-oxobutanoic acid (R00371, EC 2.3.1.29). Catalysed by glycine C-acetyltransferase: SAI6T6_1004190.
- Glycine <=> L-Threonine. L-Threonine <=> Glycine + Acetaldehyde (R00751, EC 4.1.2.48). Catalysed by threonine aldolase: gLY1 (SAI6T6_1009420).
- Ammonia <=> Carbamoyl phosphate. ATP + Ammonia + HCO3- <=> ADP + Carbamoyl phosphate + H2O (R00150, EC 2.7.2.2). Catalysed by carbamate kinase: SAI6T6_1008280, arcC2 (SAI6T6_1019640).
- Acetate <=> Acetyl adenylate. ATP + Acetate <=> Diphosphate + Acetyl adenylate (R00316, EC 6.2.1.1). Catalysed by acetyl-CoA synthetase: acsA, SAI6T6_1019430.
- Acetyl adenylate <=> Acetyl-CoA. Acetyl adenylate + CoA <=> AMP + Acetyl-CoA (R00236, EC 6.2.1.1). Catalysed by acetyl-CoA synthetase: acsA, SAI6T6_1019430.
- Acetaldehyde <=> Acetate. Acetaldehyde + NAD+ + H2O <=> Acetate + NADH + H+ (R00710, EC 1.2.1.3). Catalysed by aldehyde dehydrogenase (NAD+): SAI6T6_1001200, SAI6T6_1015590.
- (S)-Lactate <=> Lactoyl-CoA. Lactoyl-CoA + Propanoate <=> (S)-Lactate + Propanoyl-CoA (R01449, EC 2.8.3.1). Catalysed by propionate CoA-transferase: SAI6T6_1001800.
- (R)-Lactate <=> Methylglyoxal. (R)-Lactate <=> Methylglyoxal + H2O (R09796, EC 4.2.1.130). Catalysed by D-lactate dehydratase / protein deglycase: hchA (SAI6T6_1004200).
- Pyruvate <=> Acetyl phosphate. Pyruvate + Orthophosphate + Oxygen <=> Acetyl phosphate + Hydrogen peroxide + CO2 (R00207, EC 1.2.3.3). Catalysed by pyruvate oxidase: SAI6T6_1018850.
- Pyruvate <=> Acetyl-CoA. Acetyl-CoA + Formate <=> CoA + Pyruvate (R00212, EC 2.3.1.54). Catalysed by formate C-acetyltransferase: pflB (SAI6T6_1001720).
- Pyruvate <=> (S)-Lactate. (S)-Lactate + NAD+ <=> Pyruvate + NADH + H+ (R00703, EC 1.1.1.27). Catalysed by L-lactate dehydrogenase: ldhA (SAI6T6_1001840), ldhB (SAI6T6_1019380).
- Pyruvate <=> (R)-Lactate. (R)-Lactate + NAD+ <=> Pyruvate + NADH + H+ (R00704, EC 1.1.1.28). Catalysed by D-lactate dehydrogenase: ddh (SAI6T6_1018730), SAI6T6_1018990.
- Pyruvate <=> L-Cysteine. L-Cysteine + H2O <=> Hydrogen sulfide + Pyruvate + Ammonia (R00782, EC 4.4.1.1, 4.4.1.13). Catalysed by cysteine-S-conjugate beta-lyase: SAI6T6_1002760; cystathionine gamma-lyase / homocysteine desulfhydrase: metB.
- L-Cystine <=> Thiocysteine. L-Cystine + H2O <=> Pyruvate + Ammonia + Thiocysteine (R02408, EC 4.4.1.1, 4.4.1.13). Catalysed by cysteine-S-conjugate beta-lyase: SAI6T6_1002760; cystathionine gamma-lyase / homocysteine desulfhydrase: metB.
- Pyruvate <=> D-Alanine. D-Alanine + 2-Oxoglutarate <=> Pyruvate + D-Glutamate (R01148, EC 2.6.1.21). Catalysed by D-alanine transaminase: dat.
- D-Alanine <=> D-Alanyl-D-alanine. ATP + 2 D-Alanine <=> ADP + Orthophosphate + D-Alanyl-D-alanine (R01150, EC 6.3.2.4). Catalysed by D-alanine-D-alanine ligase: ddl (SAI6T6_1015320).
- D-Alanine <=> O-D-Alanyl-poly(ribitol phosphate). ATP + D-Alanine + Poly(ribitol phosphate) <=> AMP + Diphosphate + O-D-Alanyl-poly(ribitol phosphate) (R02718, EC 6.1.1.13). Catalysed by D-alanine--poly(phosphoribitol) ligase subunit 1: dltA (SAI6T6_1006520).
- Pyruvate <=> D-Alanine. D-Amino acid + Pyruvate <=> 2-Oxo acid + D-Alanine (R01344, EC 2.6.1.21). Catalysed by D-alanine transaminase: dat.
- L-Cysteine + [Enzyme]-cysteine <=> [Enzyme]-S-sulfanylcysteine. [Enzyme]-cysteine + L-Cysteine <=> [Enzyme]-S-sulfanylcysteine + L-Alanine (R07460, EC 2.8.1.7). Catalysed by cysteine desulfurase: SAI6T6_1011770, SAI6T6_1012520.
- Phosphoenolpyruvate <=> Pyruvate. Nucleoside triphosphate + Pyruvate <=> NDP + Phosphoenolpyruvate (R02320, EC 2.7.1.40). Catalysed by pyruvate kinase: pyk.
- Glyoxylate <=> Glycolate. Glycolate + NAD+ <=> Glyoxylate + NADH + H+ (R00717, EC 1.1.1.26). Catalysed by glyoxylate reductase: SAI6T6_1006510.
- 2-Oxoglutarate <=> Succinyl-CoA. 2-Oxoglutarate + CoA + NAD+ <=> Succinyl-CoA + CO2 + NADH + H+ (R08549, EC 1.2.1.105). Catalysed by 2-oxoglutarate dehydrogenase E1 component: odhA; dihydrolipoyl dehydrogenase: pdhD, SAI6T6_1011020; 2-oxoglutarate dehydrogenase E2 component (dihydrolipoamide succinyltransferase): odhB.
- D-Glutamate <=> D-Glutamine. D-Glutamine + H2O <=> D-Glutamate + Ammonia (R01579, EC 3.5.1.2). Catalysed by phosphoribosylformylglycinamidine synthase subunit PurQ / glutaminase: SAI6T6_1007540.
- 2-Hydroxy-6-oxoocta-2,4,7-trienoate <=> 3-Vinylcatechol. 3-Vinylcatechol + Oxygen <=> 2-Hydroxy-6-oxoocta-2,4,7-trienoate (R05404, EC 1.13.11.2). Catalysed by catechol 2,3-dioxygenase: SAI6T6_1018710.
- (S)-Methylmalonate semialdehyde <=> Methylmalonate. (S)-Methylmalonate semialdehyde + NAD+ + H2O <=> Methylmalonate + NADH + H+ (R03869, EC 1.2.1.3). Catalysed by aldehyde dehydrogenase (NAD+): SAI6T6_1001200, SAI6T6_1015590.
- 2-Methylpropanoyl-CoA <=> [Dihydrolipoyllysine-residue (2-methylpropanoyl)transferase] S-(2-methylpropanoyl)dihydrolipoyllysine. 2-Methylpropanoyl-CoA + Enzyme N6-(dihydrolipoyl)lysine <=> CoA + [Dihydrolipoyllysine-residue (2-methylpropanoyl)transferase] S-(2-methylpropanoyl)dihydrolipoyllysine (R02662, EC 2.3.1.168). Catalysed by 2-oxoisovalerate dehydrogenase E2 component (dihydrolipoyl transacylase): bmfBB.
- D-Phenylalanine <=> Phenylpyruvate. D-Phenylalanine + 2-Oxoglutarate <=> Phenylpyruvate + D-Glutamate (R01582, EC 2.6.1.21). Catalysed by D-alanine transaminase: dat.
- Itaconate <=> Itaconyl-CoA. ATP + Itaconate + CoA <=> ADP + Orthophosphate + Itaconyl-CoA (R02404, EC 6.2.1.5). Catalysed by succinyl-CoA synthetase alpha subunit: sucD; succinyl-CoA synthetase beta subunit: sucC.
- D-Ribulose 5-phosphate <=> D-Ribitol 5-phosphate. D-Ribitol 5-phosphate + NADP+ <=> D-Ribulose 5-phosphate + NADPH + H+ (R01525, EC 1.1.1.405). Catalysed by ribitol-5-phosphate 2-dehydrogenase (NADP+): SAI6T6_1001930, SAI6T6_1001970.
- D-Ribulose 5-phosphate <=> D-Ribulose. ATP + D-Ribulose <=> ADP + D-Ribulose 5-phosphate (R01526, EC 2.7.1.16). Catalysed by L-ribulokinase: araB (SAI6T6_1004210).
